L-histidine biosynthesis in Phytophthora infestans
Subsystem of 16bestgem Phytophthora infestans, a genome-scale metabolic model of Phytophthora infestans. It holds 7 reactions and 8 genes.

- 1-(5-phospho-β-D-ribosyl)-ATP + diphosphate <-> ATP + 5-phospho-α-D-ribose 1-diphosphate in the cytosol. 1-(5-Phospho-D-ribosyl)-ATP:pyrophosphate phosphoribosyl-transferase, encoded by PITG_09582T0 and PITG_09640T0.
- L-histidinol phosphate + 2-oxoglutarate <-> 3-(imidazol-4-yl)-2-oxopropyl phosphate + L-glutamate in the cytosol. 5-Amino-2-oxopentanoate:2-oxoglutarate aminotransferase, encoded by PITG_03620T0.
- 1-(5-phospho-β-D-ribosyl)-ATP + H2O -> 1-(5-phospho-β-D-ribosyl)-AMP + diphosphate + H+ in the cytosol. Phosphoribosyl-ATP pyrophosphohydrolase, encoded by PITG_09698T0.
- 1-(5-phospho-β-D-ribosyl)-AMP + H2O -> 1-(5-phospho-β-D-ribosyl)-5-[(5-phosphoribosylamino)methylideneamino]imidazole-4-carboxamide in the cytosol. 1-(5-phospho-D-ribosyl)-AMP 1,6-hydrolase, encoded by PITG_09698T0.
- 1-(5-phospho-β-D-ribosyl)-5-[(5-phosphoribosylamino)methylideneamino]imidazole-4-carboxamide -> phosphoribulosylformimino-AICAR-phosphate in the cytosol. N-(5'-Phospho-D-ribosylformimino)-5-amino-1-, encoded by (PITG_14634T0) or (PITG_03620T0).
- phosphoribulosylformimino-AICAR-phosphate + L-glutamine -> H+ + L-glutamate + D-erythro-1-(imidazol-4-yl)-glycerol 3-phosphate + 5-amino-1-(5-phospho-D-ribosyl)imidazole-4-carboxamide in the cytosol. imidazoleglycerol-phosphate synthase, encoded by (PITG_14634T0) or (PITG_05245T0).
- D-erythro-1-(imidazol-4-yl)-glycerol 3-phosphate -> 3-(imidazol-4-yl)-2-oxopropyl phosphate + H2O in the cytosol. D-erythro-1-(Imidazol-4-yl)glycerol 3-phosphate hydro-lyase, encoded by PITG_20965T0 and PITG_10777T0.